One subsystem of P2_D4 (Mvgnu/glyclact), a genome-scale metabolic model of an organism or community that the file does not name: 12 reactions and 14 genes.
The model file names no subsystems; reactions are grouped by the subsystem or pathway that their identifiers have in BiGG, VMH, KEGG or MetaCyc, so a group may be only a fragment of its pathway.

reaction | equation | compartment | EC | gene rule | PMID
Alcohol dehydrogenase (butanol) NADP depnedent | Butanol + Nicotinamide adenine dinucleotide phosphate → Butanal + H+ + Nicotinamide adenine dinucleotide phosphate - reduced | cytosol | 1.1.1.-, 1.1.1.1, 1.1.1.188, 1.1.1.2, 1.1.1.21 | - | -
Butanol synthase | Butanal + H+ + Nicotinamide adenine dinucleotide - reduced ⇌ 1-Butanol + Nicotinamide adenine dinucleotide | cytosol | 1.1.1.- | EOLJMFIJ_00350 or EOLJMFIJ_00449 or EOLJMFIJ_01198 or EOLJMFIJ_02338 or EOLJMFIJ_03137 | -
Butanol synthase (NADPH) | Butanal + H+ + Nicotinamide adenine dinucleotide phosphate - reduced → 1-Butanol + Nicotinamide adenine dinucleotide phosphate | cytosol | 1.1.1.-, 1.1.1.1, 1.1.1.188, 1.1.1.2, 1.1.1.21 | - | -
3-HYDROXYBUTYRATE-DEHYDROGENASE-RXN | (R)-3-Hydroxybutanoate + Nicotinamide adenine dinucleotide ⇌ Acetoacetate + H+ + Nicotinamide adenine dinucleotide - reduced | cytosol | 1.1.1.30 | EOLJMFIJ_00955 or EOLJMFIJ_02327 | -
R R  butanediol dehydrogenase | R R 2 3 Butanediol + Nicotinamide adenine dinucleotide ⇌ R Acetoin + H+ + Nicotinamide adenine dinucleotide - reduced | cytosol | 1.1.1.4 | EOLJMFIJ_02391 | -
Acetoin dehydrogenase | R Acetoin + Nicotinamide adenine dinucleotide → Diacetyl + H+ + Nicotinamide adenine dinucleotide - reduced | cytosol | 1.1.1.303 | EOLJMFIJ_01161 or EOLJMFIJ_03017 or EOLJMFIJ_03230 | -
ACTD_1 | Diacetyl + Nicotinamide adenine dinucleotide - reduced + H+ → R Acetoin + Nicotinamide adenine dinucleotide | cytosol | - | EOLJMFIJ_01419 | -
Acetoin dehydrogenase | R Acetoin + Nicotinamide adenine dinucleotide phosphate → Diacetyl + H+ + Nicotinamide adenine dinucleotide phosphate - reduced | cytosol | - | EOLJMFIJ_01161 or EOLJMFIJ_03230 | -
SAOR | Diacetyl + Nicotinamide adenine dinucleotide - reduced + H+ → S-acetoin + Nicotinamide adenine dinucleotide | cytosol | - | EOLJMFIJ_01419 | -
ARSR | R Acetoin ⇌ S-acetoin | cytosol | - | - | -
HCO3 equilibration reaction | CO2 + H2O ⇌ H+ + Bicarbonate | cytosol | 4.2.1.1 | EOLJMFIJ_01017 or EOLJMFIJ_02866 (can also be spontaneous) | -
VACOAI_2 | 4 H+ + Vinylacetyl-CoA ⇌ Crotonyl-CoA | cytosol | - | - | -

Subsystem: Butanoate metabolism